Arginine and proline metabolism in an organism or community that the file does not name
Subsystem of A. rectalis H1 (complicatedZ/CGP), a genome-scale metabolic model of an organism or community that the file does not name. It holds 17 reactions and 17 genes.
The model file names no subsystems; reactions are grouped by the subsystem or pathway that their identifiers have in BiGG, VMH, KEGG or MetaCyc, so a group may be only a fragment of its pathway.

1. N2-Acetyl-L-ornithine:2-oxoglutarate aminotransferase (rxn01637_c0), EC 2.6.1.11
   2-Oxoglutarate + N-Acetylornithine <=> L-Glutamate + 2-Acetamido-5-oxopentanoate  (cytosol)
   Genes: GPLKCEIE_01910

2. ATP:L-glutamate 5-phosphotransferase (rxn00179_c0), EC 2.7.2.11
   ATP + L-Glutamate => ADP + L-Glutamyl 5-phosphate  (cytosol)
   Genes: GPLKCEIE_01945

3. L-glutamate-5-semialdehyde:NADP+ 5-oxidoreductase (phosphorylating) (rxn02373_c0), EC 1.2.1.41
   NADPH + H+ + L-Glutamyl 5-phosphate => NADP + Phosphate + L-Glutamate5-semialdehyde  (cytosol)
   Genes: GPLKCEIE_01948

4. L-glutamate 5-semialdehyde dehydratase (spontaneous) (rxn02374_c0)
   L-Glutamate5-semialdehyde => H2O + H+ + 1-Pyrroline-5-carboxylate  (cytosol)

5. L-Proline:NADP+ 5-oxidoreductase (rxn00931_c0), EC 1.5.1.2
   NADP + L-Proline <=> NADPH + 2 H+ + 1-Pyrroline-5-carboxylate  (cytosol)
   Genes: GPLKCEIE_01310

6. L-Proline:NAD+ 5-oxidoreductase (rxn00929_c0), EC 1.5.1.2
   NAD + L-Proline <=> NADH + 2 H+ + 1-Pyrroline-5-carboxylate  (cytosol)
   Genes: GPLKCEIE_01310

7. Acetyl-CoA:L-glutamate N-acetyltransferase (rxn00192_c0), EC 2.3.1.1
   Acetyl-CoA + L-Glutamate => CoA + H+ + N-Acetyl-L-glutamate  (cytosol)
   Genes: GPLKCEIE_01308 or GPLKCEIE_00905 or GPLKCEIE_03150 or GPLKCEIE_01300

8. N2-Acetyl-L-ornithine:L-glutamate N-acetyltransferase (rxn01636_c0), EC 2.3.1.35
   L-Glutamate + N-Acetylornithine <=> Ornithine + N-Acetyl-L-glutamate  (cytosol)
   Genes: GPLKCEIE_01308

9. L-ornithine carboxy-lyase (putrescine-forming) (rxn00470_c0), EC 4.1.1.17
   Ornithine + H+ => CO2 + Putrescine  (cytosol)
   Genes: GPLKCEIE_03452

10. carboxyspermidine:NADP+ oxidoreductase (rxn15947_c0), EC 1.5.1.-, 1.5.1.43
   NADPH + H+ + Putrescine + L-Aspartate4-semialdehyde <=> H2O + NADP + (2S)-2-amino-5-[(3-aminopropyl)amino]pentanoate  (cytosol)
   Genes: GPLKCEIE_03508

11. carboxyspermidine carboxy-lyase (spermidine-forming) (rxn15949_c0), EC 4.1.1.-, 4.1.1.96
   H+ + (2S)-2-amino-5-[(3-aminopropyl)amino]pentanoate => CO2 + Spermidine  (cytosol)
   Genes: GPLKCEIE_03507

12. Carbamoyl-phosphate:L-ornithine carbamoyltransferase (rxn01019_c0), EC 2.1.3.3
   Ornithine + Carbamoylphosphate => Phosphate + H+ + Citrulline  (cytosol)
   Genes: GPLKCEIE_00089

13. ATP:N-acetyl-L-glutamate 5-phosphotransferase (rxn01917_c0), EC 2.7.2.8
   ATP + N-Acetyl-L-glutamate <=> ADP + n-acetylglutamyl-phosphate  (cytosol)
   Genes: GPLKCEIE_01909

14. N-acetyl-L-glutamate-5-semialdehyde:NADP+ 5-oxidoreductase (phosphrylating) (rxn02465_c0), EC 1.2.1.38
   NADPH + H+ + n-acetylglutamyl-phosphate => NADP + Phosphate + 2-Acetamido-5-oxopentanoate  (cytosol)
   Genes: GPLKCEIE_01907

15. L-arginine carboxy-lyase (agmatine-forming) (rxn00405_c0), EC 4.1.1.19
   L-Arginine + H+ => CO2 + Agmatine  (cytosol)
   Genes: GPLKCEIE_03510 or GPLKCEIE_03452

16. Agmatine iminohydrolase (rxn01029_c0), EC 3.5.3.12
   H2O + Agmatine => NH3 + N-Carbamoylputrescine  (cytosol)
   Genes: GPLKCEIE_03506

17. N-Carbamoylputrescine amidohydrolase (rxn00853_c0), EC 3.5.1.53
   H2O + 2 H+ + N-Carbamoylputrescine => CO2 + NH3 + Putrescine  (cytosol)
   Genes: GPLKCEIE_03505

Genes: GPLKCEIE_01945, GPLKCEIE_01308, GPLKCEIE_00905, GPLKCEIE_03150, GPLKCEIE_01300, GPLKCEIE_03452, GPLKCEIE_01910, GPLKCEIE_03510, GPLKCEIE_01909, GPLKCEIE_01310, GPLKCEIE_03505, GPLKCEIE_01948, GPLKCEIE_01907, GPLKCEIE_03506, GPLKCEIE_00089, GPLKCEIE_03507, GPLKCEIE_03508